A KEGG organism pathway
Organism: Pedobacter cryoconitis (Prokaryotes > Bacteria > Bacteroidota > Pedobacter) (part 1 of 2)
Derived from the reference map by orthology, which does not show that the pathway is active here.

[Reaction sequence 1]
1. beta-D-Glucose 6-phosphate <=> D-Glucono-1,5-lactone 6-phosphate. beta-D-Glucose 6-phosphate + NADP+ <=> D-Glucono-1,5-lactone 6-phosphate + NADPH + H+ (R02736, EC 1.1.1.363, 1.1.1.49). Catalysed by glucose-6-phosphate 1-dehydrogenase: AY601_2486. Alternatively: beta-D-Glucose 6-phosphate + NAD+ <=> D-Glucono-1,5-lactone 6-phosphate + NADH + H+ (R10907, EC 1.1.1.363). Catalysed by glucose-6-phosphate 1-dehydrogenase: AY601_2486.
2. D-Glucono-1,5-lactone 6-phosphate <=> 6-Phospho-D-gluconate. D-Glucono-1,5-lactone 6-phosphate + H2O <=> 6-Phospho-D-gluconate (R02035, EC 3.1.1.31). Catalysed by 6-phosphogluconolactonase: AY601_2487; 6-phosphogluconolactonase: AY601_3692.
3. 6-Phospho-D-gluconate <=> D-Ribulose 5-phosphate. 6-Phospho-D-gluconate + NADP+ <=> D-Ribulose 5-phosphate + CO2 + NADPH + H+ (R01528, EC 1.1.1.44). Catalysed by 6-phosphogluconate dehydrogenase: AY601_2485. Alternatively: 6-Phospho-D-gluconate + NAD+ <=> D-Ribulose 5-phosphate + CO2 + NADH + H+ (R10221, EC 1.1.1.343). Catalysed by 6-phosphogluconate dehydrogenase: AY601_2485.
4. D-Ribulose 5-phosphate <=> D-Xylulose 5-phosphate (R01529, EC 5.1.3.1). Catalysed by ribulose-phosphate 3-epimerase: AY601_1734.
5. From the product of step 3: D-Ribulose 5-phosphate <=> D-Ribose 5-phosphate. D-Ribose 5-phosphate <=> D-Ribulose 5-phosphate (R01056, EC 5.3.1.6). Catalysed by ribose 5-phosphate isomerase A: AY601_2342; ribose 5-phosphate isomerase B: AY601_4613.
6. D-Ribose 5-phosphate + D-Xylulose 5-phosphate <=> Sedoheptulose 7-phosphate + D-Glyceraldehyde 3-phosphate. Sedoheptulose 7-phosphate + D-Glyceraldehyde 3-phosphate <=> D-Ribose 5-phosphate + D-Xylulose 5-phosphate (R01641, EC 2.2.1.1). Catalysed by transketolase: AY601_3393, AY601_3394, AY601_3751.
7. Sedoheptulose 7-phosphate + D-Glyceraldehyde 3-phosphate <=> D-Erythrose 4-phosphate + D-Fructose 6-phosphate (R08575, EC 2.2.1.2). Catalysed by transaldolase: AY601_1391, AY601_3501.
8. D-Erythrose 4-phosphate + D-Xylulose 5-phosphate <=> D-Fructose 6-phosphate + D-Glyceraldehyde 3-phosphate. D-Fructose 6-phosphate + D-Glyceraldehyde 3-phosphate <=> D-Erythrose 4-phosphate + D-Xylulose 5-phosphate (R01067, EC 2.2.1.1). Catalysed by transketolase: AY601_3393, AY601_3394, AY601_3751.
9. D-Fructose 6-phosphate <=> alpha-D-Glucose 6-phosphate. alpha-D-Glucose 6-phosphate <=> D-Fructose 6-phosphate (R13199, EC 5.3.1.9). Catalysed by glucose-6-phosphate isomerase: AY601_3849.
10. alpha-D-Glucose 6-phosphate <=> beta-D-Glucose 6-phosphate (R02739, EC 5.3.1.9). Catalysed by glucose-6-phosphate isomerase: AY601_3849.

[Reaction sequence 2]
1. D-Ribulose 5-phosphate + Formaldehyde <=> D-arabino-Hex-3-ulose 6-phosphate (R05338, EC 4.1.2.43). Catalysed by 3-hexulose-6-phosphate synthase: AY601_4886.
2. D-arabino-Hex-3-ulose 6-phosphate <=> D-Fructose 6-phosphate (R05339, EC 5.3.1.27). Catalysed by 6-phospho-3-hexuloisomerase: AY601_4887.
3. D-Fructose 6-phosphate <=> D-Fructose 1,6-bisphosphate. ATP + D-Fructose 6-phosphate <=> ADP + D-Fructose 1,6-bisphosphate (R00756, EC 2.7.1.11). Catalysed by 6-phosphofructokinase 1: AY601_0054, AY601_4178.
4. D-Fructose 1,6-bisphosphate <=> D-Glyceraldehyde 3-phosphate. D-Fructose 1,6-bisphosphate <=> Glycerone phosphate + D-Glyceraldehyde 3-phosphate (R01068, EC 4.1.2.13). Catalysed by fructose-bisphosphate aldolase, class I: AY601_2586; fructose-bisphosphate aldolase, class II: AY601_3077.

[Reaction sequence 3]
1. Phosphoenolpyruvate + CO2 <=> Oxaloacetate. Orthophosphate + Oxaloacetate <=> H2O + Phosphoenolpyruvate + CO2 (R00345, EC 4.1.1.31). Catalysed by phosphoenolpyruvate carboxylase: AY601_4250.
2. Oxaloacetate <=> (S)-Malate. (S)-Malate + NAD+ <=> Oxaloacetate + NADH + H+ (R00342, EC 1.1.1.37). Catalysed by malate dehydrogenase: AY601_3407.

[Reaction sequence 4 (genes listed for only part of it)]
1. CO2 + D-Ribulose 1,5-bisphosphate <=> 3-Phospho-D-glycerate. Reaction R00024. No gene is listed for this step.
2. 3-Phospho-D-glycerate <=> 3-Phospho-D-glyceroyl phosphate. ATP + 3-Phospho-D-glycerate <=> ADP + 3-Phospho-D-glyceroyl phosphate (R01512, EC 2.7.2.3). Catalysed by phosphoglycerate kinase: AY601_0021.
3. 3-Phospho-D-glyceroyl phosphate <=> D-Glyceraldehyde 3-phosphate. D-Glyceraldehyde 3-phosphate + Orthophosphate + NAD+ <=> 3-Phospho-D-glyceroyl phosphate + NADH + H+ (R01061, EC 1.2.1.12). Catalysed by glyceraldehyde 3-phosphate dehydrogenase (phosphorylating): AY601_0019, AY601_0052, AY601_0330.
4. D-Glyceraldehyde 3-phosphate <=> Glycerone phosphate (R01015, EC 5.3.1.1). Catalysed by triosephosphate isomerase (TIM): AY601_2545.
5. D-Glyceraldehyde 3-phosphate + Glycerone phosphate <=> D-Fructose 1,6-bisphosphate. Reaction R01068 (AY601_2586, AY601_3077), as in step 4 of reaction sequence 2.
6. D-Fructose 1,6-bisphosphate <=> D-Fructose 6-phosphate. D-Fructose 1,6-bisphosphate + H2O <=> D-Fructose 6-phosphate + Orthophosphate (R00762, EC 3.1.3.11). Catalysed by fructose-1,6-bisphosphatase I: AY601_0351.
7. D-Fructose 6-phosphate + D-Glyceraldehyde 3-phosphate <=> D-Erythrose 4-phosphate + D-Xylulose 5-phosphate. Reaction R01067 (AY601_3393, AY601_3394, AY601_3751), as in step 8 of reaction sequence 1.
8. D-Erythrose 4-phosphate + Glycerone phosphate <=> Sedoheptulose 1,7-bisphosphate. Sedoheptulose 1,7-bisphosphate <=> Glycerone phosphate + D-Erythrose 4-phosphate (R01829, EC 4.1.2.13). Catalysed by fructose-bisphosphate aldolase, class I: AY601_2586; fructose-bisphosphate aldolase, class II: AY601_3077.
9. From the product of step 7: D-Erythrose 4-phosphate + D-Fructose 6-phosphate <=> Sedoheptulose 7-phosphate + D-Glyceraldehyde 3-phosphate. Reaction R08575 (AY601_1391, AY601_3501), as in step 7 of reaction sequence 1.
10. From the product of step 8: Sedoheptulose 1,7-bisphosphate <=> Sedoheptulose 7-phosphate. Reaction R01845. No gene is listed for this step.
11. Sedoheptulose 7-phosphate + D-Glyceraldehyde 3-phosphate <=> D-Ribose 5-phosphate + D-Xylulose 5-phosphate. Reaction R01641 (AY601_3393, AY601_3394, AY601_3751), as in step 6 of reaction sequence 1.
12. D-Ribose 5-phosphate <=> D-Ribulose 5-phosphate. Reaction R01056 (AY601_2342, AY601_4613), as in step 5 of reaction sequence 1.
13. From the product of step 11: D-Xylulose 5-phosphate <=> D-Ribulose 5-phosphate. Reaction R01529 (AY601_1734), as in step 4 of reaction sequence 1.
14. D-Ribulose 5-phosphate <=> D-Ribulose 1,5-bisphosphate. Reaction R01523. No gene is listed for this step.

[Reaction sequence 5 (genes listed for only part of it)]
1. Acetyl-CoA <=> Pyruvate. Reaction R01196 or R10866. No gene is listed for this step.
2. Pyruvate <=> Phosphoenolpyruvate. Reaction R00199 or R00206. No gene is listed for this step.
3. Phosphoenolpyruvate <=> Oxaloacetate. Reaction R00345 (AY601_4250), as in step 1 of reaction sequence 3.
4. Oxaloacetate <=> (S)-Malate. Reaction R00342 (AY601_3407), as in step 2 of reaction sequence 3.
5. (S)-Malate <=> Fumarate. (S)-Malate <=> Fumarate + H2O (R01082, EC 4.2.1.2). Catalysed by fumarate hydratase, class II: AY601_3963.
6. Fumarate <=> Succinate. Quinone + Succinate <=> Hydroquinone + Fumarate (R02164, EC 1.3.5.1). Catalysed by succinate dehydrogenase flavoprotein subunit: AY601_3910, AY601_4956; succinate dehydrogenase iron-sulfur subunit: AY601_3909, AY601_4957; succinate dehydrogenase cytochrome b subunit: AY601_3911, AY601_4955.
7. Succinate <=> Succinyl-CoA. ATP + Succinate + CoA <=> ADP + Orthophosphate + Succinyl-CoA (R00405, EC 6.2.1.5). Catalysed by succinyl-CoA synthetase alpha subunit: AY601_3560; succinyl-CoA synthetase beta subunit: AY601_0323.
8. Succinyl-CoA <=> 2-Oxoglutarate. Reaction R01197. No gene is listed for this step.
9. 2-Oxoglutarate <=> Isocitrate. Isocitrate + NADP+ <=> 2-Oxoglutarate + CO2 + NADPH + H+ (R00267, EC 1.1.1.42). Catalysed by isocitrate dehydrogenase: AY601_3509.
10. Isocitrate <=> cis-Aconitate. Isocitrate <=> cis-Aconitate + H2O (R01900, EC 4.2.1.3). Catalysed by aconitate hydratase A / 2-methylisocitrate dehydratase: AY601_3573.
11. cis-Aconitate <=> Citrate. Citrate <=> cis-Aconitate + H2O (R01325, EC 4.2.1.3). Catalysed by aconitate hydratase A / 2-methylisocitrate dehydratase: AY601_3573.
12. Citrate <=> (3S)-Citryl-CoA. Reaction R01322. No gene is listed for this step.
13. (3S)-Citryl-CoA <=> Oxaloacetate + Acetyl-CoA. Reaction R00354. No gene is listed for this step.

[Reaction sequence 6 (genes listed for only part of it)]
1. Oxaloacetate + Propanoyl-CoA <=> 2-Methylcitrate. Reaction R00931. No gene is listed for this step.
2. 2-Methylcitrate <=> 2-Methyl-trans-aconitate. Reaction R11263. No gene is listed for this step.
3. 2-Methyl-trans-aconitate <=> (Z)-But-2-ene-1,2,3-tricarboxylate. Reaction R11264. No gene is listed for this step.
4. (Z)-But-2-ene-1,2,3-tricarboxylate <=> (2S,3R)-3-Hydroxybutane-1,2,3-tricarboxylate. (2S,3R)-3-Hydroxybutane-1,2,3-tricarboxylate <=> (Z)-But-2-ene-1,2,3-tricarboxylate + H2O (R04425, EC 4.2.1.99). Catalysed by aconitate hydratase A / 2-methylisocitrate dehydratase: AY601_3573.
5. (2S,3R)-3-Hydroxybutane-1,2,3-tricarboxylate <=> Succinate. Reaction R00409. No gene is listed for this step.
6. Succinate <=> Fumarate. Reaction R02164 (AY601_3910, AY601_4956, AY601_3909, AY601_4957, AY601_3911, AY601_4955), as in step 6 of reaction sequence 5.
7. Fumarate <=> (S)-Malate. Reaction R01082 (AY601_3963), as in step 5 of reaction sequence 5.
8. (S)-Malate <=> Oxaloacetate. Reaction R00342 (AY601_3407), as in step 2 of reaction sequence 3. Alternatively: (S)-Malate + Quinone <=> Oxaloacetate + Hydroquinone (R00361, EC 1.1.5.4). Catalysed by malate dehydrogenase (quinone): AY601_1410.

[Reaction sequence 7 (genes listed for only part of it)]
1. D-Galacturonate <=> D-Tagaturonate (R01983, EC 5.3.1.12). Catalysed by glucuronate isomerase: AY601_0922, AY601_1590.
2. D-Tagaturonate <=> D-Altronate. Reaction R02555. No gene is listed for this step.
3. D-Altronate <=> 2-Dehydro-3-deoxy-D-gluconate. D-Altronate <=> 2-Dehydro-3-deoxy-D-gluconate + H2O (R01540, EC 4.2.1.7). Catalysed by altronate hydrolase: AY601_0771, AY601_1594.
4. 2-Dehydro-3-deoxy-D-gluconate <=> 2-Dehydro-3-deoxy-6-phospho-D-gluconate. ATP + 2-Dehydro-3-deoxy-D-gluconate <=> ADP + 2-Dehydro-3-deoxy-6-phospho-D-gluconate (R01541, EC 2.7.1.45). Catalysed by 2-dehydro-3-deoxygluconokinase: AY601_1658, AY601_2708.
5. 2-Dehydro-3-deoxy-6-phospho-D-gluconate <=> Pyruvate + D-Glyceraldehyde 3-phosphate. 2-Dehydro-3-deoxy-6-phospho-D-gluconate <=> D-Glyceraldehyde 3-phosphate + Pyruvate (R05605, EC 4.1.2.14). Catalysed by 2-dehydro-3-deoxyphosphogluconate aldolase / (4S)-4-hydroxy-2-oxoglutarate aldolase: AY601_1659, AY601_2707.

[Reaction sequence 8 (genes listed for only part of it)]
1. Phosphoenolpyruvate <=> (2R)-O-Phospho-3-sulfolactate. (2R)-O-Phospho-3-sulfolactate <=> Sulfite + Phosphoenolpyruvate (R07476, EC 4.4.1.19). Catalysed by phosphosulfolactate synthase: AY601_4372.
2. (2R)-O-Phospho-3-sulfolactate <=> (2R)-3-Sulfolactate. (2R)-O-Phospho-3-sulfolactate + H2O <=> (2R)-3-Sulfolactate + Orthophosphate (R05789, EC 3.1.3.71). Catalysed by 2-phosphosulfolactate phosphatase: AY601_3777.
3. (2R)-3-Sulfolactate <=> 3-Sulfopyruvate. (2R)-3-Sulfolactate + NAD+ <=> 3-Sulfopyruvate + NADH + H+ (R07136, EC 1.1.1.37). Catalysed by malate dehydrogenase: AY601_3407.
4. 3-Sulfopyruvate <=> Sulfoacetaldehyde. Reaction R05774. No gene is listed for this step.
5. Sulfoacetaldehyde <=> Coenzyme M. Reaction R09153. No gene is listed for this step.

[Reaction sequence 9 (genes listed for only part of it)]
1. Sulfate <=> Adenylyl sulfate. ATP + Sulfate <=> Diphosphate + Adenylyl sulfate (R00529, EC 2.7.7.4). Catalysed by sulfate adenylyltransferase subunit 1: AY601_2445; sulfate adenylyltransferase subunit 2: AY601_2446.
2. Adenylyl sulfate <=> 3'-Phosphoadenylyl sulfate. Reaction R00509. No gene is listed for this step.
3. 3'-Phosphoadenylyl sulfate <=> Sulfite. Thioredoxin + 3'-Phosphoadenylyl sulfate <=> Thioredoxin disulfide + Sulfite + Adenosine 3',5'-bisphosphate (R02021, EC 1.8.4.8). Catalysed by phosphoadenosine phosphosulfate reductase: AY601_2447.
4. Sulfite <=> Hydrogen sulfide. Hydrogen sulfide + 6 Oxidized ferredoxin + 3 H2O <=> Sulfite + 6 Reduced ferredoxin + 6 H+ (R00859, EC 1.8.7.1). Catalysed by sulfite reductase (ferredoxin): AY601_2450.

[Further reactions]
* Acetyl-CoA <=> Malonyl-CoA. ATP + Acetyl-CoA + HCO3- <=> ADP + Orthophosphate + Malonyl-CoA (R00742, EC 6.4.1.2). Catalysed by acetyl-CoA carboxylase, biotin carboxylase subunit: AY601_0058, AY601_4615; acetyl-CoA carboxylase carboxyl transferase subunit alpha: AY601_3652; acetyl-CoA carboxylase biotin carboxyl carrier protein: AY601_4616.
* Propanoyl-CoA <=> (S)-Methylmalonyl-CoA. ATP + Propanoyl-CoA + HCO3- <=> ADP + Orthophosphate + (S)-Methylmalonyl-CoA (R01859, EC 6.4.1.3). Catalysed by propionyl-CoA carboxylase beta subunit: AY601_3589.
* (S)-Methylmalonyl-CoA <=> (R)-Methylmalonyl-CoA. (R)-Methylmalonyl-CoA <=> (S)-Methylmalonyl-CoA (R02765, EC 5.1.99.1). Catalysed by methylmalonyl-CoA/ethylmalonyl-CoA epimerase: AY601_2549.
* (R)-Methylmalonyl-CoA <=> Succinyl-CoA (R00833, EC 5.4.99.2). Catalysed by methylmalonyl-CoA mutase, N-terminal domain: AY601_5086; methylmalonyl-CoA mutase, C-terminal domain: AY601_4273.
* (S)-3-Hydroxybutanoyl-CoA <=> Acetoacetyl-CoA. (S)-3-Hydroxybutanoyl-CoA + NAD+ <=> Acetoacetyl-CoA + NADH + H+ (R01975, EC 1.1.1.35). Catalysed by 3-hydroxyacyl-CoA dehydrogenase: AY601_4685.
* Acetoacetyl-CoA <=> Acetyl-CoA. 2 Acetyl-CoA <=> CoA + Acetoacetyl-CoA (R00238, EC 2.3.1.16, 2.3.1.9). Catalysed by acetyl-CoA C-acetyltransferase: AY601_0390; acetyl-CoA acyltransferase: AY601_4686.
* 4-Hydroxy-2-oxopentanoate <=> Pyruvate + Acetaldehyde. Acetaldehyde + Pyruvate <=> 4-Hydroxy-2-oxopentanoate (R00750, EC 4.1.3.39). Catalysed by 4-hydroxy 2-oxovalerate aldolase: AY601_2135.
* (2S)-Ethylmalonyl-CoA <=> (2R)-Ethylmalonyl-CoA (R09979, EC 5.1.99.1). Catalysed by methylmalonyl-CoA/ethylmalonyl-CoA epimerase: AY601_2549.
* Oxaloacetate + Acetyl-CoA <=> Citrate. Citrate + CoA <=> Acetyl-CoA + H2O + Oxaloacetate (R00351, EC 2.3.3.1). Catalysed by citrate synthase: AY601_1288.
* Isocitrate <=> Oxalosuccinate. Isocitrate + NADP+ <=> Oxalosuccinate + NADPH + H+ (R01899, EC 1.1.1.42). Catalysed by isocitrate dehydrogenase: AY601_3509.
* Oxalosuccinate <=> 2-Oxoglutarate. Oxalosuccinate <=> 2-Oxoglutarate + CO2 (R00268, EC 1.1.1.42). Catalysed by isocitrate dehydrogenase: AY601_3509.
* 2-Oxoglutarate <=> L-Glutamate. L-Glutamate + NADP+ + H2O <=> 2-Oxoglutarate + Ammonia + NADPH + H+ (R00248, EC 1.4.1.13, 1.4.1.3). Catalysed by glutamate dehydrogenase (NAD(P)+): AY601_0097; glutamate synthase (NADPH) large chain: AY601_1392; glutamate synthase (NADPH) small chain: AY601_1393.
* 5-Oxopentanoate <=> Glutarate. 5-Oxopentanoate + NAD+ + H2O <=> Glutarate + NADH + H+ (R02401, EC 1.2.1.20). Catalysed by succinate-semialdehyde dehydrogenase / glutarate-semialdehyde dehydrogenase: AY601_1092.
* Glutaryl-CoA <=> Crotonoyl-CoA. Glutaryl-CoA + Electron-transferring flavoprotein <=> Crotonoyl-CoA + Reduced electron-transferring flavoprotein + CO2 (R02488, EC 1.3.8.6). Catalysed by glutaryl-CoA dehydrogenase: AY601_2254, AY601_3279.
* L-2-Aminoadipate 6-semialdehyde <=> L-2-Aminoadipate (R13037). Catalysed by L-aminoadipate-semialdehyde dehydrogenase: AY601_1534.
* Glycine <=> L-Serine. 5,10-Methylenetetrahydrofolate + Glycine + H2O <=> Tetrahydrofolate + L-Serine (R00945, EC 2.1.2.1). Catalysed by glycine hydroxymethyltransferase: AY601_4577.
* Hydroxypyruvate <=> D-Glycerate. D-Glycerate + NAD+ <=> Hydroxypyruvate + NADH + H+ (R01388, EC 1.1.1.26). Catalysed by glyoxylate reductase: AY601_2275.
* 2-Phospho-D-glycerate <=> Phosphoenolpyruvate. 2-Phospho-D-glycerate <=> Phosphoenolpyruvate + H2O (R00658, EC 4.2.1.11). Catalysed by enolase 1/2/3: AY601_3546.
* Phenylacetyl-CoA <=> 2-(1,2-Epoxy-1,2-dihydrophenyl)acetyl-CoA. Phenylacetyl-CoA + Oxygen + NADPH + H+ <=> 2-(1,2-Epoxy-1,2-dihydrophenyl)acetyl-CoA + H2O + NADP+ (R09838, EC 1.14.13.149). Catalysed by ring-1,2-phenylacetyl-CoA epoxidase subunit PaaE: AY601_0227.
* (3S)-3-Hydroxyadipyl-CoA <=> 3-Oxoadipyl-CoA. (3S)-3-Hydroxyadipyl-CoA + NAD+ <=> 3-Oxoadipyl-CoA + NADH + H+ (R06941, EC 1.1.1.157). Catalysed by 3-hydroxybutyryl-CoA dehydrogenase: AY601_1695.
* 3-Oxoadipyl-CoA <=> Succinyl-CoA. Succinyl-CoA + Acetyl-CoA <=> CoA + 3-Oxoadipyl-CoA (R00829, EC 2.3.1.16). Catalysed by acetyl-CoA acyltransferase: AY601_4686.
* Acetate <=> Acetyl phosphate. ATP + Acetate <=> ADP + Acetyl phosphate (R00315, EC 2.7.2.1). Catalysed by acetate kinase: AY601_0598.
* Acetate <=> Acetyl-CoA. ATP + Acetate + CoA <=> AMP + Diphosphate + Acetyl-CoA (R00235, EC 6.2.1.1). Catalysed by acetyl-CoA synthetase: AY601_4876.
* 10-Formyltetrahydrofolate <=> 5,10-Methenyltetrahydrofolate. 5,10-Methenyltetrahydrofolate + H2O <=> 10-Formyltetrahydrofolate + H+ (R01655, EC 3.5.4.9). Catalysed by methylenetetrahydrofolate dehydrogenase (NADP+) / methenyltetrahydrofolate cyclohydrolase: AY601_1309.
* 5,10-Methenyltetrahydrofolate <=> 5,10-Methylenetetrahydrofolate. 5,10-Methylenetetrahydrofolate + NADP+ <=> 5,10-Methenyltetrahydrofolate + NADPH (R01220, EC 1.5.1.5). Catalysed by methylenetetrahydrofolate dehydrogenase (NADP+) / methenyltetrahydrofolate cyclohydrolase: AY601_1309.
* 5,10-Methylenetetrahydrofolate <=> 5-Methyltetrahydrofolate. 5-Methyltetrahydrofolate + NAD+ <=> 5,10-Methylenetetrahydrofolate + NADH + H+ (R07168, EC 1.5.1.54). Catalysed by methylenetetrahydrofolate reductase (NADH): AY601_4637.
* L-Aspartate <=> 4-Phospho-L-aspartate. ATP + L-Aspartate <=> ADP + 4-Phospho-L-aspartate (R00480, EC 2.7.2.4). Catalysed by aspartate kinase: AY601_0368, AY601_2185, AY601_2269; bifunctional aspartokinase / homoserine dehydrogenase 1: AY601_4632.
* 4-Phospho-L-aspartate <=> L-Aspartate 4-semialdehyde. L-Aspartate 4-semialdehyde + Orthophosphate + NADP+ <=> 4-Phospho-L-aspartate + NADPH + H+ (R02291, EC 1.2.1.11). Catalysed by aspartate-semialdehyde dehydrogenase: AY601_4779.
* L-Ribulose 5-phosphate <=> D-Xylulose 5-phosphate (R05850, EC 5.1.3.4). Catalysed by L-ribulose-5-phosphate 4-epimerase: AY601_0611.
* Oxaloacetate <=> Phosphoenolpyruvate. ATP + Oxaloacetate <=> ADP + Phosphoenolpyruvate + CO2 (R00341, EC 4.1.1.49). Catalysed by phosphoenolpyruvate carboxykinase (ATP): AY601_4434.
* (S)-Malate <=> Pyruvate + CO2. (S)-Malate + NADP+ <=> Pyruvate + CO2 + NADPH + H+ (R00216, EC 1.1.1.40). Catalysed by malate dehydrogenase (oxaloacetate-decarboxylating)(NADP+): AY601_2385, AY601_4599.
* Acetaldehyde <=> Acetate. Acetaldehyde + NAD+ + H2O <=> Acetate + NADH + H+ (R00710, EC 1.2.1.3). Catalysed by aldehyde dehydrogenase (NAD+): AY601_1661.
* Acetaldehyde <=> Acetate. Acetaldehyde + NADP+ + H2O <=> Acetate + NADPH + H+ (R00711, EC 1.2.1.-). Catalysed by aldehyde dehydrogenase: AY601_3490.
* Glycolate <=> Glyoxylate. Glycolate + NAD+ <=> Glyoxylate + NADH + H+ (R00717, EC 1.1.1.26). Catalysed by glyoxylate reductase: AY601_2275.
* Fumarate + Acetoacetate <=> 4-Fumarylacetoacetate. Acetoacetate + Fumarate <=> 4-Fumarylacetoacetate + H2O (R01364, EC 3.7.1.2). Catalysed by fumarylacetoacetate (FAA) hydrolase: AY601_1811.
* Pyruvate <=> Phosphoenolpyruvate. ATP + Pyruvate <=> ADP + Phosphoenolpyruvate (R00200, EC 2.7.1.40). Catalysed by pyruvate kinase: AY601_4327.
* 3-Phosphonopyruvate <=> Phosphonoacetaldehyde. 3-Phosphonopyruvate <=> Phosphonoacetaldehyde + CO2 (R04053, EC 4.1.1.82). Catalysed by phosphonopyruvate decarboxylase: AY601_0433.
* Phosphonoacetate <=> Acetate. Phosphonoacetate + H2O <=> Acetate + Orthophosphate (R00318, EC 3.11.1.2). Catalysed by phosphonoacetate hydrolase: AY601_2826.
* Pyruvate <=> Acetyl-CoA. Pyruvate + CoA + NAD+ <=> Acetyl-CoA + CO2 + NADH + H+ (R00209, EC 1.2.1.104). Catalysed by pyruvate dehydrogenase E1 component subunit alpha: AY601_3946; pyruvate dehydrogenase E1 component subunit beta: AY601_4341; dihydrolipoyl dehydrogenase: AY601_0334, AY601_4705; pyruvate dehydrogenase E2 component (dihydrolipoyllysine-residue acetyltransferase): AY601_3945.
* Succinate semialdehyde <=> Succinate. Succinate semialdehyde + NAD+ + H2O <=> Succinate + NADH + H+ (R00713, EC 1.2.1.16). Catalysed by succinate-semialdehyde dehydrogenase / glutarate-semialdehyde dehydrogenase: AY601_1092.
* Succinate semialdehyde <=> Succinate. Succinate semialdehyde + NADP+ + H2O <=> Succinate + NADPH + H+ (R00714, EC 1.2.1.16, 1.2.1.79). Catalysed by succinate-semialdehyde dehydrogenase / glutarate-semialdehyde dehydrogenase: AY601_1092.
* (S)-3-Hydroxybutanoyl-CoA <=> Acetoacetyl-CoA. (S)-3-Hydroxybutanoyl-CoA + NADP+ <=> Acetoacetyl-CoA + NADPH + H+ (R01976, EC 1.1.1.157). Catalysed by 3-hydroxybutyryl-CoA dehydrogenase: AY601_1695.
* L-Glutamate <=> L-Glutamine. 2 L-Glutamate + NADP+ <=> L-Glutamine + 2-Oxoglutarate + NADPH + H+ (R00114, EC 1.4.1.13). Catalysed by glutamate synthase (NADPH) large chain: AY601_1392; glutamate synthase (NADPH) small chain: AY601_1393.

Name of this pathway: Microbial metabolism in diverse environments - Pedobacter cryoconitis
KEGG pathway pcm01120
Class: Pathway map
